One subsystem of 1262812.0 (lanl/friendlyNets), a genome-scale metabolic model of Clostridium sp. CAG:470: 6 reactions and 3 genes.
The model file names no subsystems; reactions are grouped by the subsystem or pathway that their identifiers have in BiGG, VMH, KEGG or MetaCyc, so a group may be only a fragment of its pathway.

1. 5,10-methylenetetrahydrofolate:NADP+ oxidoreductase, EC 1.5.1.5
   5-10-Methylenetetrahydrofolate + NADP ⇌ 5-10-Methenyltetrahydrofolate + NADPH  (cytosol)
   Genes: CDE15123.1

2. 5,10-Methenyltetrahydrofolate 5-hydrolase(decyclizing), EC 3.5.4.9
   H2O + 5-10-Methenyltetrahydrofolate ⇌ 10-Formyltetrahydrofolate + H+  (cytosol)
   Genes: CDE15123.1

3. Formate:tetrahydrofolate ligase (ADP-forming), EC 6.3.4.3
   Formate + Tetrahydrofolate + ATP → ADP + Phosphate + 10-Formyltetrahydrofolate  (cytosol)
   Genes: CDE14492.1

4. 5,6,7,8-Tetrahydrofolate:NADP+ oxidoreductase, EC 1.5.1.3
   NADP + Tetrahydrofolate ⇌ NADPH + H+ + Dihydrofolate  (cytosol)
   Genes: CDE14684.1

5. Dihydrofolate:NADP+ oxidoreductase, EC 1.5.1.3
   Dihydrofolate + NADP ⇌ Folate + NADPH + H+  (cytosol)
   Genes: CDE14684.1

6. 5-methyltetrahydrofolate:NADP+ oxidoreductase, EC 1.5.1.20
   NADPH + H+ + 5-10-Methylenetetrahydrofolate → NADP + 5-Methyltetrahydrofolate  (cytosol)

Genes: CDE15123.1, CDE14492.1, CDE14684.1

Subsystem: One carbon pool by folate